166488Maize_C4GEM_vs1.0 (rtsantos3/RiceMM): Cyanoamino acid metabolism
Organism: an organism or community that the file does not name
4 reactions.
The model file names no subsystems; reactions are grouped by the subsystem or pathway that their identifiers have in BiGG, VMH, KEGG or MetaCyc, so a group may be only a fragment of its pathway.

1. gamma-glutamyltranspeptidase family protein (R03970_c)
   3-Cyano-L-alanine + L-Glutamate_c => gamma-Glutamyl-beta-cyanoalanine + H2O_c  (cytosol )

2. nitrilase 2 (NIT2) (R01887_c)
   gamma-Amino-gamma-cyanobutanoate + 2 H2O_c => Glutamate + NH3_c  (cytosol )

3. gamma-glutamyltranspeptidase family protein (R03971_c)
   3-Cyano-L-alanine + Glutamate => gamma-Glutamyl-beta-aminopropiononitrile + H2O_c + CO2_c  (cytosol )

4. nitrilase 2 (NIT2) (R03542_c)
   alpha-Aminopropiononitrile + 2 H2O_c => Alanine + NH3_c  (cytosol )